Porphyrin and chlorophyll metabolism in Bacteroidales bacterium M1 (metagenomic species pangenome msp_1475)
Subsystem of Gut microbiome atlas model msp_1475, a genome-scale metabolic model of Bacteroidales bacterium M1 (metagenomic species pangenome msp_1475). It holds 22 reactions.
The model file names no subsystems; reactions are grouped by the subsystem or pathway that their identifiers have in BiGG, VMH, KEGG or MetaCyc, so a group may be only a fragment of its pathway.

1. 5-Aminolevulinate hydro-lyase(adding 5-aminolevulinate and, EC 4.2.1.24
   2 5-Aminolevulinate → 2 H2O + H+ + Porphobilinogen  (cytosol)

2. Porphobilinogen ammonia-lyase (polymerizing), EC 2.5.1.61, 4.3.1.8
   H2O + 4 Porphobilinogen → 4 NH3 + Hydroxymethylbilane  (cytosol)

3. Hydroxymethylbilane hydro-lyase(cyclizing), EC 4.2.1.75
   Hydroxymethylbilane ⇌ H2O + UroporphyrinogenIII  (cytosol)

4. Uroporphyrinogen-III carboxy-lyase, EC 4.1.1.37
   4 H+ + UroporphyrinogenIII ⇌ 4 CO2 + CoproporphyrinogenIII  (cytosol)

5. Coproporphyrinogen:oxygen oxidoreductase(decarboxylating), EC 1.3.3.3
   O2 + 2 H+ + CoproporphyrinogenIII → 2 H2O + 2 CO2 + ProtoporphyrinogenIX  (cytosol)

6. coproporphyrinogen-III:S-adenosyl-L-methionine, EC 1.3.99.22
   2 S-Adenosyl-L-methionine + CoproporphyrinogenIII ⇌ 2 CO2 + 2 L-Methionine + ProtoporphyrinogenIX + 2 5'-Deoxyadenosine  (cytosol)

7. Protoporphyrin ferro-lyase, EC 4.99.1.1
   Protoporphyrin + Fe2+ → Heme + 2 H+  (cytosol)

8. (S)-4-Amino-5-oxopentanoate 4,5-aminomutase, EC 5.4.3.8
   5-Aminolevulinate ⇌ L-Glutamate1-semialdehyde  (cytosol)

9. L-glutamate-semialdehyde: NADP+, EC 1.2.1.70
   NADPH + H+ + L-Glutamyl-tRNA-Glu ⇌ NADP + L-Glutamate1-semialdehyde + tRNA-Glu  (cytosol)

10. L-Glutamate:tRNA(Glu) ligase (AMP-forming), EC 6.1.1.17, 6.1.1.24
   ATP + L-Glutamate + H+ + tRNA-Glu → PPi + AMP + L-Glutamyl-tRNA-Glu  (cytosol)

11. Nicotinate-nucleotide:dimethylbenzimidazole, EC 2.4.2.21
   Nicotinate ribonucleotide + Dimethylbenzimidazole ⇌ H+ + Niacin + alpha-Ribazole 5'-phosphate  (cytosol)

12. alpha-ribazole 5-phosphate phosphatase, EC 3.1.3.73
   H2O + alpha-Ribazole 5'-phosphate → Phosphate + H+ + alpha-Ribazole  (cytosol)

13. Adenosylcobalamin 5'-phosphate synthase, EC 2.7.8.26
   alpha-Ribazole + Adenosylcobinamide-GDP ⇌ GMP + Calomide  (cytosol)

14. cob(I)alamin adenosyltransferase, EC 2.5.1.17
   ATP + Cbl ⇌ Calomide + Triphosphate  (cytosol)

15. ATP:cob(I)yrinic acid-a,c-diamide Cobeta-adenosyltransferase, EC 2.5.1.17
   Triphosphate + Adenosyl cobyrinate diamide → ATP + Cob(I)yrinate diamide  (cytosol)

16. ATP:cobinamide Cobeta-adenosyltransferase, EC 2.5.1.17
   Triphosphate + Adenosyl cobinamide → ATP + Cobinamide  (cytosol)

17. Uroporphyrinogen I carboxy-lyase, EC 4.1.1.37
   4 H+ + UroporphyrinogenI ⇌ 4 CO2 + CoproporphyrinogenI  (cytosol)

18. adenosylcobinamide amidohydrolase, EC 3.5.1.90
   H2O + Adenosyl cobinamide → 1-Aminopropan-2-ol + Adenosylcobyric acid  (cytosol)

19. adenosylcobyric acid:(R)-1-aminopropan-2-yl phosphate ligase, EC 6.3.1.10
   ATP + (R)-1-Aminopropan-2-yl phosphate + Adenosylcobyric acid ⇌ ADP + Phosphate + 2 H+ + Adenosyl cobinamide phosphate  (cytosol)

20. L-threonine-O-3-phosphate carboxy-lyase, EC 4.1.1.81
   H+ + L-Threonine phosphate → CO2 + (R)-1-Aminopropan-2-yl phosphate  (cytosol)

21. adenosylcobyric acid:(R)-1-aminopropan-2-ol ligase (ADP-forming), EC 6.3.1.10
   ADP + Phosphate + H+ + Adenosyl cobinamide → ATP + 1-Aminopropan-2-ol + Adenosylcobyric acid  (cytosol)

22. cobaltochelatase, EC 6.6.1.2
   H2O + ATP + Co2+ + Hydrogenobyrinate diamide ⇌ ADP + Phosphate + 2 H+ + Cob(II)yrinate diamide  (cytosol)